Glutathione metabolism in Staphylococcus aureus B40723
Subsystem of AGORA2 Staphylococcus aureus B40723, a genome-scale metabolic model of Staphylococcus aureus B40723, version 2.01. It holds 6 reactions and 4 genes.

reaction | equation | compartment | EC | gene rule | PMID
(5-Glutamyl)-peptide:amino-acid 5-glutamyltransferase | L-3-Cyanoalanine + L-glutamate + H+ ⇌ gamma-Glutamyl-beta-cyanoalanine + H2O | cytosol | 2.3.2.2 | U1G_RS04830 | -
(5-Glutamyl)-peptide:amino-acid 5-glutamyltransferase | L-3-Cyanoalanine + L-glutamate + 2 H+ → gamma-Glutamyl-3-aminopropiononitrile + CO2 + H2O | cytosol | 2.3.2.2 | U1G_RS04830 | -
Alanyl Aminopeptidase (Cys-Gly) | L-cysteinylglycine + H2O → L-cysteine + Glycine | cytosol | 3.4.11.1, 3.4.11.2, 3.4.11.23, 3.4.13.-, 3.4.13.18 | U1G_RS06235 or U1G_RS12860 or U1G_RS15745 | -
Gamma-Glutamylcysteine Synthetase | ATP + L-cysteine + L-glutamate → ADP + gamma-L-Glutamyl-L-cysteine + H+ + phosphate | cytosol | 6.3.2.2 | - | -
Glutathione Synthetase | ATP + gamma-L-Glutamyl-L-cysteine + Glycine → ADP + Reduced glutathione + H+ + phosphate | cytosol | 6.3.2.3 | - | -
Gamma-glutamyltransferase | L-cysteinylglycine + L-glutamate → Reduced glutathione + H2O | cytosol | 2.3.2.2 | U1G_RS04830 | -